Staphylococcus_aureus_subsp._aureus_N315_SEED_model (yw595/SEED): Reactions with no subsystem (part 4 of 4)
Organism: Staphylococcus aureus subsp. aureus N315
634 reactions and 446 genes.

reaction | equation | compartment | EC | gene rule | PMID
rxn05251: FACOAL170(anteiso) | ATP + CoA + H+ + fa12 => PPi + AMP + fa12coa | cytosol | 6.2.1.3 | (peg.231) or (peg.547) | -
rxn05608: Maltotriose transport via ABC system | H2O [cytosol] + ATP [cytosol] + Amylotriose [extracellular] => ADP [cytosol] + Phosphate [cytosol] + H+ [cytosol] + Amylotriose [cytosol] | several | 3.6.3.18 | peg.211 and peg.212 and peg.213 and peg.214 | -
rxn00299: GTP 7,8-8,9-dihydrolase | H2O + GTP => Formate + H+ + 7,8-Dihydroneopterin 3'-triphosphate | cytosol | 3.5.4.16 | peg.538 | -
rxn03167: 2-Amino-4-hydroxy-6-(erythro-1,2,3-trihydroxypropyl) | 3 H2O + 7,8-Dihydroneopterin 3'-triphosphate => 3 Phosphate + 3 H+ + Dihydroneopterin | cytosol | 3.1.3.1 | peg.2507 | -
rxn00461: Phosphoenolpyruvate:UDP-N-acetyl-D-glucosamine | UDP-N-acetylglucosamine + Phosphoenolpyruvate <=> Phosphate + H+ + UDP-N-acetylglucosamine enolpyruvate | cytosol | 2.5.1.7 | peg.1969 | -
rxn02285: UDP-N-acetylmuramate:NADP+ oxidoreductase | NADPH + H+ + UDP-N-acetylglucosamine enolpyruvate => NADP + UDP-MurNAc | cytosol | 1.1.1.158, 1.3.1.98 | peg.709 | -
rxn08335: dihydoorotic acid dehydrogenase (quinone8) | S-Dihydroorotate + Ubiquinone-8 => Orotate + Ubiquinol-8 | cytosol | 1.3.3.1, 1.3.5.2 | peg.2462 | -
rxn03643: D-arabino-3-Hexulose 6-phosphate formaldehyde-lyase | Formaldehyde + D-Ribulose5-phosphate <=> D-arabino-6-Phospho-hex-3-ulose | cytosol | 4.1.2.- | peg.542 | -
rxn03644 | D-arabino-6-Phospho-hex-3-ulose <=> D-fructose-6-phosphate | cytosol | 5.-.-.- | peg.543 | -
rxn10305: anteisopentadecanoyl-lipoteichoic acid synthesis (n=24), linked, glucose substituted | 24 UDP-glucose + Anteisopentadecanoyllipoteichoic acid (n=24), linked, unsubstituted <=> 24 UDP + Anteisopentadecanoyllipoteichoic acid (n=24), linked, glucose substituted | cytosol | 2.4.1.52 | peg.537 | -
rxn05292: FE3t4 | fe3 [extracellular] => fe3 [cytosol] | several | - | peg.2658 and peg.338 | -
rxn05613: L-methionine S-oxide transport via ABC system | H2O [cytosol] + ATP [cytosol] + L-Methionine S-oxide [extracellular] => ADP [cytosol] + Phosphate [cytosol] + H+ [cytosol] + L-Methionine S-oxide [cytosol] | several | - | peg.2328 | -
rxn10126: succinate dehyrdogenase | FADH2 + Ubiquinone-8 => FAD + Ubiquinol-8 | cytosol | - | peg.1026 and peg.1027 and peg.1028 | -
rxn01217: dCMP aminohydrolase | H2O + H+ + dCMP => NH3 + dUMP | cytosol | 3.5.4.12 | peg.1464 | -
rxn01521: 5'-nucleotidase (dUMP) | H2O + dUMP => Phosphate + H+ + Deoxyuridine | cytosol | 3.1.3.5 | (peg.1053) or (peg.23) or (peg.806) | -
rxn11684 | Dehydrosqualene => 2 Farnesyldiphosphate | cytosol | 2.5.1.- | peg.2435 | -
rxn08707: Heme O synthase | H2O + Heme + Farnesyldiphosphate <=> PPi + hemeO | cytosol | 2.5.1.- | peg.996 | -
rxn01486: trans,trans-Farnesyl-diphosphate:isopentenyl-diphosphate | Isopentenyldiphosphate + Farnesyldiphosphate => PPi + Geranylgeranyl diphosphate | cytosol | 2.5.1.29 | peg.1346 | -
rxn05287: GGTT | Isopentenyldiphosphate + Geranylgeranyl diphosphate => PPi + pendp | cytosol | 2.5.1.81 | peg.1346 | -
rxn03892: PPTT | Isopentenyldiphosphate + pendp => PPi + all-trans-Hexaprenyl diphosphate | cytosol | 2.5.1.33 | peg.1346 | -
rxn03891: trans-hexaprenyltranstransferase | Isopentenyldiphosphate + all-trans-Hexaprenyl diphosphate => PPi + all-trans-Heptaprenyl diphosphate | cytosol | 2.5.1.30 | peg.1346 | -
rxn12008 | Isopentenyldiphosphate + all-trans-Heptaprenyl diphosphate => PPi + Farnesylfarnesylgeraniol | cytosol | 2.5.1.- | INITIALGAPFILLING | -
rxn08333: 1,4-dihydroxy-2-naphthoate octaprenyltransferase | H+ + 1-4-Dihydroxy-2-naphthoate + Farnesylfarnesylgeraniol => CO2 + PPi + 2-Demethylmenaquinol 8 | cytosol | 2.5.1.74 | peg.922 | -
rxn08808: Lysophospholipase L1 (2-acylglycerophosphoethanolamine, n-C18:0) (periplasm) | H2O + H+ + L-2-Lysophosphatidylethanolamine => Glycerophosphoethanolamine + ocdca | cytosol | 3.1.1.5 | (peg.1180) or (peg.1635) | -
rxn03250: (S)-Hydroxyhexanoyl-CoA hydro-lyase | (S)-Hydroxyhexanoyl-CoA <=> H2O + (2E)-Hexenoyl-CoA | cytosol | 4.2.1.17 | peg.229 | -
rxn10010: acyl-CoA dehydrogenase (hexanoyl-CoA) | NADH + H+ + (2E)-Hexenoyl-CoA => NAD + Hexanoyl-CoA | cytosol | 1.3.99.3 | (peg.173) or (peg.2160) | -
rxn00669: Propanoate:CoA ligase (ADP-forming) | ATP + CoA + Propionate <=> ADP + Phosphate + Propionyl-CoA | cytosol | 6.2.1.13 | peg.1605 | -
rxn05202: Xanthine ion-coupled transport | H+ [extracellular] + XAN [extracellular] <=> H+ [cytosol] + XAN [cytosol] | several | 2.A.40.-.- | peg.384 | -
rxn05174: Nickel-ABC transport | H2O [cytosol] + ATP [cytosol] + Ni2+ [extracellular] => ADP [cytosol] + Phosphate [cytosol] + H+ [cytosol] + Ni2+ [cytosol] | several | 3.6.3.24, 7.2.2.i | peg.2577 | -
rxn05537: Dipeptide transport via ABC system (gly-asp) | H2O [cytosol] + ATP [cytosol] + gly-asp-L [extracellular] => ADP [cytosol] + Phosphate [cytosol] + H+ [cytosol] + gly-asp-L [cytosol] | several | 3.6.3.23 | (peg.205) or (peg.234) or (peg.869 and peg.870 and peg.871 and peg.872 and peg.873 and peg.874 and peg.875 and peg.876 and peg.877 and peg.878) | -
rxn05188: Ferrichrome ABC transport | H2O [cytosol] + ATP [cytosol] + Ferrichrome [extracellular] => ADP [cytosol] + Phosphate [cytosol] + H+ [cytosol] + Ferrichrome [cytosol] | several | - | (peg.2050 and peg.2051 and peg.2052) or (peg.2159 and peg.619 and peg.620) or (peg.704 and peg.705 and peg.706 and peg.707) or (peg.919) | -
rxn00065: ATP pyrophosphate-lyase (cyclizing) | ATP => PPi + cAMP | cytosol | 4.6.1.1 | peg.886 | -
rxn10188: Fucose 1-phosphate transport via phosphate antiport | 2 Phosphate [cytosol] + L-Fucose 1-phosphate [extracellular] <=> 2 Phosphate [extracellular] + L-Fucose 1-phosphate [cytosol] | several | - | peg.219 | -
rxn00303: ATP:GTP 3'-pyrophosphotransferase | ATP + GTP <=> AMP + Guanosine 5'-triphosphate,3'-diphosphate | cytosol | 2.7.6.5 | (peg.1509) or (peg.888) | -
rxn05602: L-lactate reversible transport via proton symport | H+ [extracellular] + L-Lactate [extracellular] <=> H+ [cytosol] + L-Lactate [cytosol] | several | - | (peg.108) or (peg.2241) | -
rxn03406: Undecaprenyl-diphospho-N-acetylmuramoyl-(N-acetylglucosamine)- | ATP + NH3 + Undecaprenyl-diphospho-N-acetylmuramoyl-(N-acetylglucosamine)-L-alanyl-D-glutamyl-L-lysyl-D-alanyl-D-alanine => ADP + Phosphate + H+ + Undecaprenyl-diphospho-N-acetylmuramoyl-(N-acetylglucosamine)-L-alanyl-D-glutaminyl-L-lysyl-D-alanyl-D-alanine | cytosol | 6.3.1.2 | peg.1187 | -
rxn05542: Dipeptide transport via ABC system (ala-gly) | H2O [cytosol] + ATP [cytosol] + L-alanylglycine [extracellular] => ADP [cytosol] + Phosphate [cytosol] + H+ [cytosol] + L-alanylglycine [cytosol] | several | 3.6.3.23, 3.A.1.5.- | (peg.205) or (peg.234) or (peg.869 and peg.870 and peg.871 and peg.872 and peg.873 and peg.874 and peg.875 and peg.876 and peg.877 and peg.878) | -
rxn03245: (S)-Hydroxydecanoyl-CoA hydro-lyase | (S)-Hydroxydecanoyl-CoA <=> H2O + (2E)-Decenoyl-CoA | cytosol | 4.2.1.17 | peg.229 | -
rxn10012: acyl-CoA dehydrogenase (decanoyl-CoA) | NADH + H+ + (2E)-Decenoyl-CoA => NAD + Decanoyl-CoA | cytosol | 1.3.99.3 | (peg.173) or (peg.2160) | -
rxn03446: O-Phospho-4-hydroxy-L-threonine phospho-lyase (adding water) | H2O + 4-(Phosphonooxy)-threonine => Phosphate + H+ + 4-Hydroxy-L-threonine | cytosol | 4.2.3.1 | peg.1205 | -
rxn02275: 4-Guanidinobutanamide amidohydrolase | H2O + 4-Guanidinobutanamide => NH3 + 4-Guanidinobutanoate | cytosol | 3.5.1.4 | peg.1904 | -
rxn10147: Cob(1)alamin transport via ABC system | H2O [cytosol] + ATP [cytosol] + Cbl [extracellular] => ADP [cytosol] + Phosphate [cytosol] + H+ [cytosol] + Cbl [cytosol] | several | 3.6.3.33 | peg.581 | -
rxn01843: 2-phenylacetamide amidohydrolase | H2O + H+ + 2-Phenylacetamide <=> NH3 + PACT | cytosol | 3.5.1.4 | peg.1904 | -
rxn10113: cytochrome oxidase bo3 (ubiquinol-8: 2.5 protons) | 0.5 O2 [cytosol] + 2.5 H+ [cytosol] + Ubiquinol-8 [cytosol] => H2O [cytosol] + 2.5 H+ [extracellular] + Ubiquinone-8 [cytosol] | several | - | (peg.1026) or (peg.655 and peg.656 and peg.938 and peg.939 and peg.940 and peg.941) or (peg.966 and peg.967) | -
rxn05180: Carnitine-ABC transport | H2O [cytosol] + ATP [cytosol] + Carnitine [extracellular] => ADP [cytosol] + Phosphate [cytosol] + H+ [cytosol] + Carnitine [cytosol] | several | - | peg.2319 and peg.2320 and peg.2321 and peg.2322 | -
rxn05627: nitrate transport in via proton symport | H+ [extracellular] + Nitrate [extracellular] <=> H+ [cytosol] + Nitrate [cytosol] | several | - | peg.2261 | -
rxn03991: nitric oxide, NADPH2:oxygen oxidoreductase | NADPH + 2 O2 + 2 NO <=> NADP + H+ + 2 Nitrate | cytosol | 1.14.12.17 | peg.237 | -
rxn03990: nitric oxide, NAD(P)H2:oxygen oxidoreductase | NADH + 2 O2 + 2 NO <=> NAD + H+ + 2 Nitrate | cytosol | 1.14.12.17 | peg.237 | -
rxn05535: Dipeptide transport via ABC system (gly-met) | H2O [cytosol] + ATP [cytosol] + Gly-Met [extracellular] => ADP [cytosol] + Phosphate [cytosol] + H+ [cytosol] + Gly-Met [cytosol] | several | 3.6.3.23, 3.A.1.5.- | (peg.205) or (peg.234) or (peg.869 and peg.870 and peg.871 and peg.872 and peg.873 and peg.874 and peg.875 and peg.876 and peg.877 and peg.878) | -
rxn05295: mRNA synthesis | 0.7706 ATP + 0.9496 GTP + 0.5853 CTP + 0.6331 UTP <=> 2.9386 PPi + mRNA | cytosol | - | peg.1111 and peg.1118 and peg.1144 and peg.1333 and peg.1436 and peg.1496 and peg.1724 and peg.18 and peg.19 and peg.2099 and peg.2592 and peg.514 and peg.515 | -
rxn00295: UDP-N-acetyl-D-glucosamine 4-epimerase | UDP-N-acetylglucosamine <=> UDP-N-acetyl-D-galactosamine | cytosol | 5.1.3.7 | peg.126 | -
rxn03249: (S)-Hydroxyhexanoyl-CoA:NAD+ oxidoreductase | NAD + (S)-Hydroxyhexanoyl-CoA <=> NADH + H+ + 3-Oxohexanoyl-CoA | cytosol | 1.1.1.35 | (peg.2223) or (peg.229) | -
rxn00368: UTP:cytidine 5'-phosphotransferase | UTP + Cytidine <=> UDP + CMP | cytosol | 2.7.1.48 | peg.1486 | -
rxn10287: anteisopentadecanoyl-UDP-glucosyltransferase (monoglucosyl) | UDP-glucose + 1,2-Dianteisopentadecanoyl-sn-glycerol <=> UDP + Monoglucosyl-1,2 dianteisopentadecanoylglycerol | cytosol | - | peg.899 | -
rxn10278: anteisopentadecanoyl-UDP-glucosyltransferase (diglucosyl) | UDP-glucose + Monoglucosyl-1,2 dianteisopentadecanoylglycerol <=> UDP + Diglucosyl-1,2 dianteisopentadecanoylglycerol | cytosol | - | peg.899 | -
rxn05543: Dipeptide transport via ABC system (ala-his) | H2O [cytosol] + ATP [cytosol] + Ala-His [extracellular] => ADP [cytosol] + Phosphate [cytosol] + H+ [cytosol] + Ala-His [cytosol] | several | 3.6.3.23, 3.A.1.5.- | (peg.205) or (peg.234) or (peg.869 and peg.870 and peg.871 and peg.872 and peg.873 and peg.874 and peg.875 and peg.876 and peg.877 and peg.878) | -
rxn05237: Cysteine uptake | H2O [cytosol] + ATP [cytosol] + L-Cysteine [extracellular] => ADP [cytosol] + Phosphate [cytosol] + H+ [cytosol] + L-Cysteine [cytosol] | several | 3.6.3.21 | peg.2287 | -
rxn10131: arginine/ornithine antiporter | L-Arginine [extracellular] + Ornithine [cytosol] <=> L-Arginine [cytosol] + Ornithine [extracellular] | several | - | (peg.1049) or (peg.2513) | -
rxn00400: L-Arginine,NADPH:oxygen oxidoreductase (nitric-oxide-forming) | NADPH + O2 + L-Arginine => H2O + NADP + N-(omega)-Hydroxyarginine | cytosol | 1.14.13.39 | peg.1783 | -
rxn00082: N-(omega)-Hydroxyarginine,NADPH:oxygen oxidoreductase | NADPH + O2 + 2 N-(omega)-Hydroxyarginine <=> NADP + 3 H+ + 2 Citrulline + 2 NO | cytosol | 1.14.13.39 | peg.1783 | -
rxn10314: anteisopentadecanoyl-lipoteichoic acid synthesis (n=24), linked, N-acetylglucosamine substituted | 24 UDP-N-acetylglucosamine + Anteisopentadecanoyllipoteichoic acid (n=24), linked, unsubstituted <=> 24 UDP + Anteisopentadecanoyllipoteichoic acid (n=24), linked, N-acetyl-D-glucosamine | cytosol | 2.7.8.- | peg.718 | -
rxn10282: stearoyl-UDP-glucosyltransferase (monoglucosyl) | UDP-glucose + 1,2-Diacyl-sn-glycerol dioctadecanoyl <=> UDP + Monoglucosyl-1,2 distearoylglycerol | cytosol | - | peg.899 | -
rxn10273: stearoyl-UDP-glucosyltransferase (diglucosyl) | UDP-glucose + Monoglucosyl-1,2 distearoylglycerol <=> UDP + Diglucosyl-1,2 distearoylglycerol | cytosol | - | peg.899 | -
rxn10291: stearoyl-lipoteichoic acid synthesis (n=24), linked, unsubstituted | 24 CDPglycerol + Diglucosyl-1,2 distearoylglycerol <=> 24 CMP + Stearoyllipoteichoic acid (n=24), linked, unsubstituted | cytosol | 2.7.8.12 | INITIALGAPFILLING | -
rxn10318: stearoyl-lipoteichoic acid synthesis (n=24), unlinked, D-alanine substituted | 24 ATP + 24 D-Alanine + Stearoyllipoteichoic acid (n=24), linked, unsubstituted => 24 PPi + 24 AMP + Stearoyllipoteichoic acid (n=24), linked, D-alanine substituted | cytosol | - | peg.818 | -
rxn10300: stearoyl-lipoteichoic acid synthesis (n=24), linked, glucose substituted | 24 UDP-glucose + Stearoyllipoteichoic acid (n=24), linked, unsubstituted <=> 24 UDP + Stearoyllipoteichoic acid (n=24), linked, glucose substituted | cytosol | 2.4.1.52 | peg.537 | -
rxn10309: stearoyl-lipoteichoic acid synthesis (n=24), linked, N-acetylglucosamine substituted | 24 UDP-N-acetylglucosamine + Stearoyllipoteichoic acid (n=24), linked, unsubstituted <=> 24 UDP + Stearoyllipoteichoic acid (n=24), linked, N-acetyl-D-glucosamine | cytosol | 2.7.8.- | peg.718 | -
rxn03240: (S)-3-Hydroxyhexadecanoyl-CoA hydro-lyase | (S)-3-Hydroxyhexadecanoyl-CoA <=> H2O + (2E)-Hexadecenoyl-CoA | cytosol | 4.2.1.17 | peg.229 | -
rxn05732: acyl-CoA dehydrogenase (hexadecanoyl-CoA) | NADH + H+ + (2E)-Hexadecenoyl-CoA => NAD + Palmitoyl-CoA | cytosol | 1.3.99.3 | (peg.173) or (peg.2160) | -
rxn12849: Gly-Leu ABC transporters | H2O [cytosol] + ATP [cytosol] + Gly-Leu [extracellular] => ADP [cytosol] + Phosphate [cytosol] + Gly-Leu [cytosol] | several | 3.A.1.5.- | (peg.205) or (peg.234) or (peg.869 and peg.870 and peg.871 and peg.872 and peg.873 and peg.874 and peg.875 and peg.876 and peg.877 and peg.878) | -
rxn04724: salicylate,NADH:oxygen oxidoreductase | NADH + O2 + 2 H+ + 3-Methylsalicylate => H2O + NAD + CO2 + 3-Methylcatechol | cytosol | 1.14.13.1 | peg.2181 | -
rxn03869: Acylamide aminohydrolase | H2O + Benzamide => NH3 + Benzoate | cytosol | 3.5.1.4 | peg.1904 | -
rxn00365: ATP:cytidine 5'-phosphotransferase | ATP + Cytidine <=> ADP + CMP | cytosol | 2.7.1.48 | peg.1486 | -
rxn10474: cobalt transport in/out via permease (no H+) | Co2+ [extracellular] => Co2+ [cytosol] | several | - | (peg.2222) or (peg.2251) | -
rxn00589: salicylate,NADH:oxygen oxidoreductase (1-hydroxylating, | NADH + O2 + 2 H+ + SALC => H2O + NAD + CO2 + Catechol | cytosol | 1.14.13.1 | peg.2181 | -
rxn05148: Heme-ABC transport | H2O [cytosol] + ATP [cytosol] + Heme [extracellular] => ADP [cytosol] + Phosphate [cytosol] + Heme [cytosol] + H+ [cytosol] | several | - | (peg.2050 and peg.2051 and peg.2052) or (peg.919) | -
rxn05533: Dipeptide transport via ABC system (ala-asp) | H2O [cytosol] + ATP [cytosol] + ala-L-asp-L [extracellular] => ADP [cytosol] + Phosphate [cytosol] + H+ [cytosol] + ala-L-asp-L [cytosol] | several | 3.6.3.23, 3.A.1.5.- | (peg.205) or (peg.234) or (peg.869 and peg.870 and peg.871 and peg.872 and peg.873 and peg.874 and peg.875 and peg.876 and peg.877 and peg.878) | -
rxn00231: Acetamide amidohydrolase | H2O + Acetamide => NH3 + Acetate | cytosol | 3.5.1.4 | peg.1904 | -
rxn10315: isohexadecanoyl-lipoteichoic acid synthesis (n=24), linked, N-acetylglucosamine substituted | 24 UDP-N-acetylglucosamine + Isohexadecanoyllipoteichoic acid (n=24), linked, unsubstituted <=> 24 UDP + Isohexadecanoyllipoteichoic acid (n=24), linked, N-acetyl-D-glucosamine | cytosol | 2.7.8.- | peg.718 | -
rxn06493: dihydrolipoylprotein:NAD+ oxidoreductase | NAD + Dihydrolipolprotein <=> NADH + H+ + Lipoylprotein | cytosol | 1.8.1.4 | (peg.1410 and peg.1411 and peg.320) or (peg.1410 and peg.1411 and peg.780) or (peg.320) or (peg.780) | -
rxn03974: FMNH2:NAD+ oxidoreductase | NADH + FMN + H+ => NAD + FMNH2 | cytosol | 1.5.1.29 | peg.335 | -
rxn05250: FACOAL160(ISO) | ATP + CoA + H+ + fa6 => PPi + AMP + fa6coa | cytosol | 6.2.1.3 | (peg.231) or (peg.547) | -
rxn10174: maltohexaose transport via ABC system | H2O [cytosol] + ATP [cytosol] + Maltohexaose [extracellular] => ADP [cytosol] + Phosphate [cytosol] + H+ [cytosol] + Maltohexaose [cytosol] | several | - | peg.211 and peg.212 and peg.213 and peg.214 | -
rxn05494: D-alanine transport in via proton symport | H+ [extracellular] + D-Alanine [extracellular] <=> H+ [cytosol] + D-Alanine [cytosol] | several | 2.A.3.1.- | (peg.1569) or (peg.2311 and peg.2312) | -
rxn10322: isopentadecanoyl-lipoteichoic acid synthesis (n=24), unlinked, D-alanine substituted | 24 ATP + 24 D-Alanine + Isopentadecanoyllipoteichoic acid (n=24), linked, unsubstituted => 24 PPi + 24 AMP + Isopentadecanoyllipoteichoic acid (n=24), linked, D-alanine substituted | cytosol | - | peg.818 | -
rxn10316: palmitoyl-lipoteichoic acid synthesis (n=24), unlinked, D-alanine substituted | 24 ATP + 24 D-Alanine + Palmitoyllipoteichoic acid (n=24), linked, unsubstituted => 24 PPi + 24 AMP + Palmitoyllipoteichoic acid (n=24), linked, D-alanine substituted | cytosol | - | peg.818 | -
rxn10324: isohexadecanoyl-lipoteichoic acid synthesis (n=24), unlinked, D-alanine substituted | 24 ATP + 24 D-Alanine + Isohexadecanoyllipoteichoic acid (n=24), linked, unsubstituted => 24 PPi + 24 AMP + Isohexadecanoyllipoteichoic acid (n=24), linked, D-alanine substituted | cytosol | - | peg.818 | -
rxn10320: anteisoheptadecanoyl-lipoteichoic acid synthesis (n=24), unlinked, D-alanine substituted | 24 ATP + 24 D-Alanine + Anteisoheptadecanoyllipoteichoic acid (n=24), linked, unsubstituted => 24 PPi + 24 AMP + Anteisoheptadecanoyllipoteichoic acid (n=24), linked, D-alanine substituted | cytosol | - | peg.818 | -
rxn10317: myristoyl-lipoteichoic acid synthesis (n=24), unlinked, D-alanine substituted | 24 ATP + 24 D-Alanine + Myristoyllipoteichoic acid (n=24), linked, unsubstituted => 24 PPi + 24 AMP + 2 H+ + Myristoyllipoteichoic acid (n=24), linked, D-alanine substituted | cytosol | - | peg.818 | -
rxn10321: isotetradecanoyl-lipoteichoic acid synthesis (n=24), unlinked, D-alanine substituted | 24 ATP + 24 D-Alanine + Isotetradecanoyllipoteichoic acid (n=24), linked, unsubstituted => 24 PPi + 24 AMP + Isotetradecanoyllipoteichoic acid (n=24), linked, D-alanine substituted | cytosol | - | peg.818 | -
rxn10323: anteisopentadecanoyl-lipoteichoic acid synthesis (n=24), unlinked, D-alanine substituted | 24 ATP + H+ + 24 D-Alanine + Anteisopentadecanoyllipoteichoic acid (n=24), linked, unsubstituted => 24 PPi + 24 AMP + Anteisopentadecanoyllipoteichoic acid (n=24), linked, D-alanine substituted | cytosol | - | peg.818 | -
rxn00851: D-AlanineD-Alanine ligase (ADP-forming) | ATP + 2 D-Alanine => ADP + Phosphate + H+ + Ala-Ala | cytosol | 6.3.2.4 | peg.1953 | -
rxn03164: UDP-N-acetylmuramoyl-L-alanyl-D-glutamyl-meso-2,6- | ATP + Ala-Ala + UDP-N-acetylmuramoyl-L-alanyl-D-gamma-glutamyl-meso-2-6-diaminopimelate => ADP + Phosphate + H+ + UDP-N-acetylmuramoyl-L-alanyl-D-glutamyl-6-carboxy-L-lysyl-D-alanyl- D-alanine | cytosol | 6.3.2.15 | peg.1952 | -
rxn10298: palmitoyl-lipoteichoic acid synthesis (n=24), linked, glucose substituted | 24 UDP-glucose + Palmitoyllipoteichoic acid (n=24), linked, unsubstituted <=> 24 UDP + Palmitoyllipoteichoic acid (n=24), linked, glucose substituted | cytosol | 2.4.1.52 | peg.537 | -
rxn05170: Maltose-ABC transport | H2O [cytosol] + ATP [cytosol] + Maltose [extracellular] => ADP [cytosol] + Phosphate [cytosol] + H+ [cytosol] + Maltose [cytosol] | several | 3.6.3.18, 3.6.3.19, 3.A.1.1.- | peg.211 and peg.212 and peg.213 and peg.214 | -
rxn12850: Gly-Phe ABC transporters | H2O [cytosol] + ATP [cytosol] + Gly-Phe [extracellular] => ADP [cytosol] + Phosphate [cytosol] + Gly-Phe [cytosol] | several | 3.A.1.5.- | (peg.205) or (peg.234) or (peg.869 and peg.870 and peg.871 and peg.872 and peg.873 and peg.874 and peg.875 and peg.876 and peg.877 and peg.878) | -
rxn10868: ammonium transport out via K+ antiport | NH3 [extracellular] + K+ [cytosol] <=> NH3 [cytosol] + K+ [extracellular] | several | - | peg.1913 | -
rxn05177: Thiamin-ABC transport | H2O [cytosol] + ATP [cytosol] + Thiamin [extracellular] => ADP [cytosol] + Phosphate [cytosol] + H+ [cytosol] + Thiamin [cytosol] | several | 7.6.2.p | peg.955 and peg.956 | -
rxn02521: 2',3'-Cyclic AMP 3'-nucleotidohydrolase | H2O + 2',3'-Cyclic AMP => 3'-AMP | cytosol | 3.1.4.16 | (peg.143) or (peg.906) | -
rxn05159: Choline-ABC transport | H2O [cytosol] + ATP [cytosol] + Choline [extracellular] => ADP [cytosol] + Phosphate [cytosol] + H+ [cytosol] + Choline [cytosol] | several | - | (peg.2319 and peg.2320 and peg.2321 and peg.2322) or (peg.2322 and peg.693 and peg.694) | -
rxn05667: Urea transport via facilitate diffusion | Urea [extracellular] <=> Urea [cytosol] | several | - | peg.2162 | -
rxn00858: Agmatine amidinohydrolase | H2O + Agmatine <=> Urea + Putrescine | cytosol | 3.5.3.11 | GAPFILLING | -
rxn02911: (S)-3-Hydroxydodecanoyl-CoA hydro-lyase | (S)-3-Hydroxydodecanoyl-CoA <=> H2O + (2E)-Dodecenoyl-CoA | cytosol | 4.2.1.17 | peg.229 | -
rxn10013: acyl-CoA dehydrogenase (dodecanoyl-CoA) | NADH + H+ + (2E)-Dodecenoyl-CoA => NAD + Lauroyl-CoA | cytosol | 1.3.99.3 | (peg.173) or (peg.2160) | -
rxn05163: Putrescine-ABC transport | H2O [cytosol] + ATP [cytosol] + Putrescine [extracellular] => ADP [cytosol] + Phosphate [cytosol] + H+ [cytosol] + Putrescine [cytosol] | several | 3.6.3.31 | peg.979 and peg.980 and peg.981 and peg.982 | -
rxn05515: Cobalamin uptake in via ABC transport | H2O [cytosol] + ATP [cytosol] + Vitamin B12r [extracellular] => ADP [cytosol] + Phosphate [cytosol] + H+ [cytosol] + Vitamin B12r [cytosol] | several | 3.6.3.33 | peg.581 | -
rxn03247: (S)-Hydroxyoctanoyl-CoA hydro-lyase | (S)-Hydroxyoctanoyl-CoA <=> H2O + (2E)-Octenoyl-CoA | cytosol | 4.2.1.17 | peg.229 | -
rxn10011: acyl-CoA dehydrogenase (octanoyl-CoA) | NADH + H+ + (2E)-Octenoyl-CoA => NAD + Octanoyl-CoA | cytosol | 1.3.99.3 | (peg.173) or (peg.2160) | -
rxn01360: (S)-Dihydroorotate:oxygen oxidoreductase | O2 + S-Dihydroorotate => H2O2 + Orotate | cytosol | 1.3.3.1 | peg.2462 | -
rxn06777: (S)-3-Hydroxytetradecanoyl-CoA:NAD+ oxidoreductase | NAD + (S)-3-Hydroxytetradecanoyl-CoA <=> NADH + H+ + 3-Oxotetradecanoyl-CoA | cytosol | 1.1.1.35 | (peg.2223) or (peg.229) | -
rxn05545: Dipeptide transport via ABC system (ala-thr) | H2O [cytosol] + ATP [cytosol] + ala-L-Thr-L [extracellular] => ADP [cytosol] + Phosphate [cytosol] + H+ [cytosol] + ala-L-Thr-L [cytosol] | several | 3.A.1.5.- | (peg.205) or (peg.234) or (peg.869 and peg.870 and peg.871 and peg.872 and peg.873 and peg.874 and peg.875 and peg.876 and peg.877 and peg.878) | -
rxn05183: D-Methionine-ABC transport | H2O [cytosol] + ATP [cytosol] + D-Methionine [extracellular] => ADP [cytosol] + Phosphate [cytosol] + H+ [cytosol] + D-Methionine [cytosol] | several | 7.4.2.j | peg.2328 | -
rxn05538: Dipeptide transport via ABC system (gly-pro-L) | H2O [cytosol] + ATP [cytosol] + gly-pro-L [extracellular] => ADP [cytosol] + Phosphate [cytosol] + H+ [cytosol] + gly-pro-L [cytosol] | several | 3.A.1.5.- | (peg.205) or (peg.234) or (peg.869 and peg.870 and peg.871 and peg.872 and peg.873 and peg.874 and peg.875 and peg.876 and peg.877 and peg.878) | -
rxn12638: aminopeptidase | H2O + gly-pro-L => Glycine + H+ + L-Proline | cytosol | - | (peg.1405) or (peg.1757) or (peg.2679) or (peg.825) | -
rxn10306: isohexadecanoyl-lipoteichoic acid synthesis (n=24), linked, glucose substituted | 24 UDP-glucose + Isohexadecanoyllipoteichoic acid (n=24), linked, unsubstituted <=> 24 UDP + Isohexadecanoyllipoteichoic acid (n=24), linked, glucose substituted | cytosol | 2.4.1.52 | peg.537 | -
rxn05146: L-Glutamate-ABC transport | H2O [cytosol] + ATP [cytosol] + L-Glutamate [extracellular] => ADP [cytosol] + Phosphate [cytosol] + L-Glutamate [cytosol] + H+ [cytosol] | several | 3.6.3.21 | peg.2672 | -
rxn10284: anteisoheptadecanoyl-UDP-glucosyltransferase (monoglucosyl) | UDP-glucose + 1,2-Dianteisoheptadecanoyl-sn-glycerol <=> UDP + Monoglucosyl-1,2 dianteisoheptadecanoylglycerol | cytosol | - | peg.899 | -
rxn10275: anteisoheptadecanoyl-UDP-glucosyltransferase (diglucosyl) | UDP-glucose + Monoglucosyl-1,2 dianteisoheptadecanoylglycerol <=> UDP + Diglucosyl-1,2 dianteisoheptadecanoylglycerol | cytosol | - | peg.899 | -
rxn10293: anteisoheptadecanoyl-lipoteichoic acid synthesis (n=24), linked, unsubstituted | 24 CDPglycerol + Diglucosyl-1,2 dianteisoheptadecanoylglycerol <=> 24 CMP + Anteisoheptadecanoyllipoteichoic acid (n=24), linked, unsubstituted | cytosol | 2.7.8.12 | INITIALGAPFILLING | -
rxn10302: anteisoheptadecanoyl-lipoteichoic acid synthesis (n=24), linked, glucose substituted | 24 UDP-glucose + Anteisoheptadecanoyllipoteichoic acid (n=24), linked, unsubstituted <=> 24 UDP + Anteisoheptadecanoyllipoteichoic acid (n=24), linked, glucose substituted | cytosol | 2.4.1.52 | peg.537 | -
rxn10311: anteisoheptadecanoyl-lipoteichoic acid synthesis (n=24), linked, N-acetylglucosamine substituted | 24 UDP-N-acetylglucosamine + Anteisoheptadecanoyllipoteichoic acid (n=24), linked, unsubstituted <=> 24 UDP + Anteisoheptadecanoyllipoteichoic acid (n=24), linked, N-acetyl-D-glucosamine | cytosol | 2.7.8.- | peg.718 | -
rxn10118: hydrogenase (ubiquinone-8: 2 protons) | 2 H+ [cytosol] + H2 [cytosol] + Ubiquinone-8 [cytosol] => 2 H+ [extracellular] + Ubiquinol-8 [cytosol] | several | 1.18.99.1 | peg.966 | -
rxn01670: Nicotinamide ribonucleotide phosphohydrolase | H2O + Nicotinamide ribonucleotide => Phosphate + H+ + N-Ribosylnicotinamide | cytosol | 3.1.3.5 | (peg.23) or (peg.806) | -
rxn00001: Pyrophosphate phosphohydrolase | H2O + PPi => 2 Phosphate + 2 H+ | cytosol | 3.6.1.1 | peg.1788 | -
rxn10313: isopentadecanoyl-lipoteichoic acid synthesis (n=24), linked, N-acetylglucosamine substituted | 24 UDP-N-acetylglucosamine + Isopentadecanoyllipoteichoic acid (n=24), linked, unsubstituted <=> 24 UDP + Isopentadecanoyllipoteichoic acid (n=24), linked, N-acetyl-D-glucosamine | cytosol | 2.7.8.- | peg.718 | -
rxn05312: PIt6 | Phosphate [cytosol] + H+ [cytosol] => Phosphate [extracellular] + H+ [extracellular] | several | 2.A.20.-.- | peg.635 | -
rxn10303: isotetradecanoyl-lipoteichoic acid synthesis (n=24), linked, glucose substituted | 24 UDP-glucose + Isotetradecanoyllipoteichoic acid (n=24), linked, unsubstituted <=> 24 UDP + Isotetradecanoyllipoteichoic acid (n=24), linked, glucose substituted | cytosol | 2.4.1.52 | peg.537 | -
rxn02898: O-Succinylbenzoyl-CoA 1,4-dihydroxy-2-naphthoate-lyase | Succinylbenzoyl-CoA => CoA + 1-4-Dihydroxy-2-naphthoate | cytosol | 4.1.3.36 | peg.926 | -
rxn04748: salicylate,NADH:oxygen oxidoreductase | NADH + O2 + 2 H+ + m-Cresotic acid => H2O + NAD + CO2 + 4-Methylcatechol | cytosol | 1.14.13.1 | peg.2181 | -
rxn05540: Dipeptide transport via ABC system (ala-gln) | H2O [cytosol] + ATP [cytosol] + Ala-Gln [extracellular] => ADP [cytosol] + Phosphate [cytosol] + H+ [cytosol] + Ala-Gln [cytosol] | several | 3.6.3.23, 3.A.1.5.- | (peg.205) or (peg.234) or (peg.869 and peg.870 and peg.871 and peg.872 and peg.873 and peg.874 and peg.875 and peg.876 and peg.877 and peg.878) | -
rxn05571: D-gluconate transport via proton symport | H+ [extracellular] + GLCN [extracellular] <=> H+ [cytosol] + GLCN [cytosol] | several | - | peg.2378 | -
rxn05645: riboflavin transport in/out via proton symport | H+ [extracellular] + Riboflavin [extracellular] <=> H+ [cytosol] + Riboflavin [cytosol] | several | - | peg.1361 | -
rxn05669: L-valine transport in via proton symport | H+ [extracellular] + L-Valine [extracellular] <=> H+ [cytosol] + L-Valine [cytosol] | several | - | (peg.1282) or (peg.184) or (peg.301) | -
rxn03839: AMID5 | H2O + Acrylamide => NH3 + Acrylate | cytosol | 3.5.1.4 | peg.1904 | -
rxn00062: ATP phosphohydrolase (protein-secreting) | H2O + ATP => ADP + Phosphate + H+ | cytosol | 3.6.1.3 | none (spontaneous) | -
rxn01208: 2-Oxo-4-methyl-3-carboxypentanoate decarboxylation | H+ + 2-isopropyl-3-oxosuccinate => CO2 + 4MOP | cytosol | - | none (spontaneous) | -
rxn04132 | H2O + 5-Hydroxyisourate => CO2 + (R)-Allantoin | cytosol | - | none (spontaneous) | -
rxn04133 | H2O + 5-Hydroxyisourate => CO2 + Allantoin | cytosol | - | none (spontaneous) | -
rxn05319: H2Ot5 | H2O [cytosol] => H2O [extracellular] | several | - | none (spontaneous) | -
rxn05467: CO2 transport via diffusion | CO2 [extracellular] <=> CO2 [cytosol] | several | - | none (spontaneous) | -
rxn05468: O2 transport via diffusion | O2 [extracellular] <=> O2 [cytosol] | several | - | none (spontaneous) | -
rxn02374: L-glutamate 5-semialdehyde dehydratase (spontaneous) | L-Glutamate5-semialdehyde => H2O + H+ + 1-Pyrroline-5-carboxylate | cytosol | - | none (spontaneous) | -
rxn05116 | H+ + 2-Amino-3-oxo-4-phosphonooxybutyrate => CO2 + 3-Amino-2-oxopropyl phosphate | cytosol | - | none (spontaneous) | -
rxn03012 | L-2-Amino-6-oxopimelate => H2O + H+ + tetrahydrodipicolinate | cytosol | 3.5.99.- | none (spontaneous) | -
rxn05064: carbamate hydro-lyase | 2 H+ + Carbamate <=> CO2 + NH3 | cytosol | 4.2.1.104 | none (spontaneous) | -
rxn02666: L-2-amino-3-oxobutanoate decarboxylation (spontaneous) | H+ + L-2-Amino-acetoacetate => CO2 + Aminoacetone | cytosol | - | none (spontaneous) | -
rxn04457 | H+ + 5-Hydroxy-2-oxo-4-ureido-2,5-dihydro-1H-imidazole-5-carboxylate => CO2 + (R)-Allantoin | cytosol | - | none (spontaneous) | -
rxn04456 | H+ + 5-Hydroxy-2-oxo-4-ureido-2,5-dihydro-1H-imidazole-5-carboxylate => CO2 + Allantoin | cytosol | 4.1.1.- | none (spontaneous) | -
rxn01664: 2-Aminoadipate 6-semialdehyde | 2-Aminoadipate 6-semialdehyde => H2O + H+ + delta1-Piperideine-6-L-carboxylate | cytosol | 1.4.1.18 | none (spontaneous) | -
rxn02916: 6-Amino-2-oxohexanoate cyclation | 2-Oxo-6-aminocaproate => H2O + H+ + delta1-Piperideine-2-carboxylate | cytosol | - | none (spontaneous) | -
rxn05651: sulfate transport in via proton symport | Sulfate [extracellular] + H+ [extracellular] <=> Sulfate [cytosol] + H+ [cytosol] | several | 2.A.53.-.- | UNIVERSAL | -
rxn10473: chlorideion transport out via diffusion | Cl- [extracellular] <=> Cl- [cytosol] | several | - | UNIVERSAL | -
rxn10571: magnesium transport via ABC system | H2O [cytosol] + ATP [cytosol] + Mg_Mg [extracellular] => ADP [cytosol] + Phosphate [cytosol] + H+ [cytosol] + Mg_Mg [cytosol] | several | 3.6.3.2, 7.2.2.m | UNIVERSAL | -
rxn05195: Fe3+-ABC transport | H2O [cytosol] + ATP [cytosol] + fe3 [extracellular] => ADP [cytosol] + Phosphate [cytosol] + H+ [cytosol] + fe3 [cytosol] | several | 3.6.3.30, 7.2.2.e | UNIVERSAL | -
rxn02160: L-Histidinol-phosphate phosphohydrolase | H2O + L-histidinol-phosphate => Phosphate + H+ + L-Histidinol | cytosol | 3.1.3.15 | GAPFILLING | -
rxn02303: Coproporphyrinogen:oxygen oxidoreductase(decarboxylating) | O2 + 2 H+ + CoproporphyrinogenIII <=> 2 H2O + 2 CO2 + ProtoporphyrinogenIX | cytosol | 1.3.3.3 | GAPFILLING | -
rxn05481: 5-Methylthio-D-ribose transport in/out via proton symport | H+ [extracellular] + 5-Methylthio-D-ribose [extracellular] <=> H+ [cytosol] + 5-Methylthio-D-ribose [cytosol] | several | - | GAPFILLING | -
rxn09997: 4-amino-5-hydroxymethyl-2-methylpyrimidine synthetase | H2O + AIR <=> 0.5 O2 + Phosphate + 2 H+ + Glycolaldehyde + Toxopyrimidine | cytosol | - | GAPFILLING | -
rxn00979: glycolaldehyde:NAD+ oxidoreductase | H2O + NAD + Glycolaldehyde <=> NADH + 2 H+ + Glycolate | cytosol | 1.2.1.21 | GAPFILLING | -
rxn10447: calcium transport via ABC system | H2O [cytosol] + ATP [cytosol] + Ca2+ [extracellular] => ADP [cytosol] + Phosphate [cytosol] + Ca2+ [cytosol] + H+ [cytosol] | several | 3.6.3.- | AUTOCOMPLETION | -
rxn05644: D-ribose transport out via ABC system | H2O [cytosol] + ATP [cytosol] + D-Ribose [cytosol] => ADP [cytosol] + Phosphate [cytosol] + H+ [cytosol] + D-Ribose [extracellular] | several | 3.A.1.2.- | peg.266 | -
rxn05160: D-Ribose ABC transport | H2O [cytosol] + ATP [cytosol] + D-Ribose [extracellular] => ADP [cytosol] + Phosphate [cytosol] + H+ [cytosol] + D-Ribose [cytosol] | several | 3.6.3.17 | peg.266 and peg.267 | -
rxn10481: Copper transport via ABC system | H2O [cytosol] + ATP [cytosol] + Cu2+ [extracellular] => ADP [cytosol] + Phosphate [cytosol] + Cu2+ [cytosol] + H+ [cytosol] | several | - | peg.2430 | -
rxn05528: Copper export via ATPase | H2O [cytosol] + ATP [cytosol] + Cu2+ [cytosol] => ADP [cytosol] + Phosphate [cytosol] + Cu2+ [extracellular] + H+ [cytosol] | several | 3.6.3.-, 3.6.3.4, 3.A.3.-.- | peg.2430 | -